Aflatoxin biosynthesis in Cellvibrio japonicus (strain Ueda107)
Subsystem of Path2Models BMID000000140293, a genome-scale metabolic model of Cellvibrio japonicus (strain Ueda107). It holds 1 reaction and 4 genes.
The model assigns no subsystems; reactions are grouped by the KEGG pathway of their KEGG reaction, so a group may be only a fragment of its pathway. Arrows are two-way because the pipeline did not curate directions.

1. Acetyl-CoA:carbon-dioxide ligase (ADP-forming), EC 6.4.1.2
   H(+) + malonyl-CoA(5-) + ADP + phosphate ⇌ acetyl-CoA(4-) + ATP + bicarbonate  (intracellular)
   Genes: CJA_1129 or CJA_1753 or CJA_2740 or CJA_2741
   KEGG R00742